Thiamine metabolism in Salmonella enterica subsp enterica serovar Agona str 10 A 05
Subsystem of AGORA2 Salmonella enterica subsp enterica serovar Agona str 10 A 05, a genome-scale metabolic model of Salmonella enterica subsp enterica serovar Agona str 10 A 05, version 2.01. It holds 15 reactions and 23 genes.

reaction | equation | compartment | EC | gene rule | PMID
4-amino-5-hydroxymethyl-2-methylpyrimidine synthetase | 5-amino-1-(5-phospho-D-ribosyl)imidazole + Water => 4-Amino-5-hydroxymethyl-2-methylpyrimidine + glycolaldehyde + 0.5 O2 + hydrogenphosphate | cytosol | - | SA10_RS27955 | -
hydroxymethylpyrimidine kinase (ATP) | 4-Amino-5-hydroxymethyl-2-methylpyrimidine + ATP => 4-Amino-2-methyl-5-phosphomethylpyrimidine + ADP + proton | cytosol | 2.7.1.49 | SA10_RS21545 | -
phosphomethylpyrimidine kinase | 4-Amino-2-methyl-5-phosphomethylpyrimidine + ATP => 2-Methyl-4-amino-5-hydroxymethylpyrimidine diphosphate + ADP | cytosol | 2.7.4.7 | 1265679.3.3266_18.peg | -
thiamine-phosphate diphosphorylase | 2-Methyl-4-amino-5-hydroxymethylpyrimidine diphosphate + 4-Methyl-5-(2-phosphoethyl)-thiazole + proton => Diphosphate + Thiamin monophosphate | cytosol | 2.5.1.3 | SA10_RS27960 | -
Thiamin Phosphatase | Water + Thiamin monophosphate => hydrogenphosphate + Thiamin | cytosol | 3.1.3.1, 3.1.3.100, 3.1.3.2 | WP_000830109.1 | -
thiamine kinase | ATP + Thiamin => ADP + proton + Thiamin monophosphate | cytosol | 2.7.1.89 | (SA10_RS20765 or WP_001257320.1) or WP_001030540.1 | -
thiamine-phosphate kinase | ATP + Thiamin monophosphate => ADP + Thiamine diphosphate | cytosol | 2.7.4.16 | WP_000752134.1 or SA10_RS10760 | -
Thiamine-phosphate diphosphorylase | 2-Methyl-4-amino-5-hydroxymethylpyrimidine diphosphate + 4-Methyl-5-[2-(phosphonooxy)ethyl]-1,3-thiazole-2-carboxylate + 2 proton <=> Carbon dioxide + Diphosphate + Thiamin monophosphate | cytosol | - | 1265679.3.4674_5.peg | -
thiaminase | Water + Thiamin => 4-Amino-5-hydroxymethyl-2-methylpyrimidine + 4-Methyl-5-(2-hydroxyethyl)-thiazole + proton | cytosol | 3.5.99.2 | WP_001237059.1 or SA10_RS18735 | -
hydroxyethylthiazole kinase | 4-Methyl-5-(2-hydroxyethyl)-thiazole + ATP => 4-Methyl-5-(2-phosphoethyl)-thiazole + ADP + proton | cytosol | 2.7.1.50 | WP_001182167.1 or SA10_RS21540 | -
4-amino-2-methyl-5-phosphomethylpyrimidine synthetase | 5-amino-1-(5-phospho-D-ribosyl)imidazole + Water + Nicotinamide adenine dinucleotide => 4-Amino-2-methyl-5-phosphomethylpyrimidine + 2 Formate + 3 proton + Nicotinamide adenine dinucleotide - reduced | cytosol | - | - | -
4-amino-2-methyl-5-phosphomethylpyrimidine synthetase | 5-amino-1-(5-phospho-D-ribosyl)imidazole + S-Adenosyl-L-methionine => 4-Amino-2-methyl-5-phosphomethylpyrimidine + carbon monoxide + 5-Deoxyadenosine + Formate + 2 proton + L-methionine | cytosol | - | 1265679.3.4673_16.peg | -
tRNA uracil 4-sulfurtransferase | Adenylyl-[ThiS protein] + S-sulfanylcysteine-[IscS protein] + Nicotinamide adenine dinucleotide phosphate - reduced <=> AMP + HS-[IscS protein] + Nicotinamide adenine dinucleotide phosphate + Thiocarboxy-[ThiS protein] | cytosol | - | 1265679.3.867_21.peg | -
Thiazole synthase | 1-deoxy-D-xylulose 5-phosphate + Iminoglycine + Thiocarboxy-[ThiS protein] <=> 2-[(2R,5Z)-2-Carboxy-4-methylthiazol-5(2H)-ylidene]ethyl phosphate + 2 Water + proton + [ThiS protein] | cytosol | - | 1265679.3.4677.peg | -
thiazole phosphate synthesis | ATP + L-cysteine + 1-deoxy-D-xylulose 5-phosphate + L-tyrosine => 4-Hydroxy-benzyl alcohol + 4-Methyl-5-(2-phosphoethyl)-thiazole + L-alanine + AMP + Carbon dioxide + Water + proton + Diphosphate | cytosol | - | unknown genes and WP_000143862.1 and SA10_RS27965 and (WP_001166842.1 or SA10_RS27970) and SA10_RS27975 | -